SRR9275304.asm1 (Gibbons-Lab/2021_microbiome_course_data): Fatty Acid Degradation
Organism: an organism or community that the file does not name
3 reactions and 7 genes.
The model file names no subsystems; reactions are grouped by the subsystem or pathway that their identifiers have in BiGG, VMH, KEGG or MetaCyc, so a group may be only a fragment of its pathway.

1. Fatty acid  CoA ligase  tetradecanoate
   ATP + CoA + Tetradecanoate (n-C14:0) → AMP + Diphosphate + Tetradecanoyl-CoA (n-C14:0CoA)  (cytosol)
   Genes: k141_19_15 or k141_1_7 or k141_29_18 or k141_37_23 or k141_39_82

2. 3 hydroxyacyl CoA dehydratase  3 hydroxybutanoyl CoA
   (S)-3-Hydroxybutanoyl-CoA ⇌ (R)-3-Hydroxybutyryl-CoA  (cytosol)
   Genes: k141_37_163

3. R hydroxy acyl CoA thioesterase  C40
   (R)-3-Hydroxybutyryl-CoA + H2O → (R)-3-Hydroxybutanoate + CoA + H+  (cytosol)
   Genes: k141_53_165